A KEGG organism pathway
Organism: Novosphingobium sp. ES2-1 (Prokaryotes > Bacteria > Alphaproteobacteria > Novosphingobium)
The steps and any description are KEGG's general ones. This genome's genes are matched to them by orthology.
Only part of this genome's gene assignments is listed here.

## Reaction sequence 1
1. 3-Phospho-D-glycerate => 3-Phosphonooxypyruvate. 3-Phospho-D-glycerate + NAD+ <=> 3-Phosphonooxypyruvate + NADH + H+ (R01513, EC 1.1.1.95). Catalysed by D-3-phosphoglycerate dehydrogenase / 2-oxoglutarate reductase: IM701_01390.
2. 3-Phosphonooxypyruvate => O-Phospho-L-serine. O-Phospho-L-serine + 2-Oxoglutarate <=> 3-Phosphonooxypyruvate + L-Glutamate (R04173, EC 2.6.1.52). Catalysed by phosphoserine aminotransferase: IM701_01395.
3. O-Phospho-L-serine => L-Serine. O-Phospho-L-serine + H2O <=> L-Serine + Orthophosphate (R00582, EC 3.1.3.3). Catalysed by phosphoserine phosphatase: serB (IM701_06155).

## Further reactions
Glycine => L-Serine. 5,10-Methylenetetrahydrofolate + Glycine + H2O <=> Tetrahydrofolate + L-Serine (R00945, EC 2.1.2.1). Catalysed by glycine hydroxymethyltransferase: IM701_06255.
2-Phospho-D-glycerate <=> Phosphoenolpyruvate. 2-Phospho-D-glycerate <=> Phosphoenolpyruvate + H2O (R00658, EC 4.2.1.11). Catalysed by enolase 1/2/3: eno (IM701_06340).
Phosphoenolpyruvate => Oxaloacetate. Orthophosphate + Oxaloacetate <=> H2O + Phosphoenolpyruvate + CO2 (R00345, EC 4.1.1.31). Catalysed by phosphoenolpyruvate carboxylase: IM701_05245.
Oxaloacetate => (S)-Malate. (S)-Malate + NAD+ <=> Oxaloacetate + NADH + H+ (R00342, EC 1.1.1.37). Catalysed by malate dehydrogenase: mdh (IM701_10765).
Acetate <=> Acetyl-CoA. ATP + Acetate + CoA <=> AMP + Diphosphate + Acetyl-CoA (R00235, EC 6.2.1.1). Catalysed by acetyl-CoA synthetase: acs (IM701_12655).
(2R)-3-Sulfolactate => 3-Sulfopyruvate. (2R)-3-Sulfolactate + NAD+ <=> 3-Sulfopyruvate + NADH + H+ (R07136, EC 1.1.1.37). Catalysed by malate dehydrogenase: mdh.
Glycerone phosphate <=> D-Fructose 1,6-bisphosphate. D-Fructose 1,6-bisphosphate <=> Glycerone phosphate + D-Glyceraldehyde 3-phosphate (R01068, EC 4.1.2.13). Catalysed by fructose-bisphosphate aldolase, class I: IM701_07295.
D-Fructose 1,6-bisphosphate => D-Fructose 6-phosphate. D-Fructose 1,6-bisphosphate + H2O <=> D-Fructose 6-phosphate + Orthophosphate (R00762, EC 3.1.3.11). Catalysed by fructose-1,6-bisphosphatase II / sedoheptulose-1,7-bisphosphatase: glpX (IM701_14705).
L-Serine => 5,10-Methylenetetrahydromethanopterin. L-Serine + 5,6,7,8-Tetrahydromethanopterin <=> 5,10-Methylenetetrahydromethanopterin + Glycine + H2O (R09099, EC 2.1.2.1). Catalysed by glycine hydroxymethyltransferase: IM701_06255.
2-Phospho-D-glycerate <=> 3-Phospho-D-glycerate (R01518, EC 5.4.2.11). Catalysed by 2,3-bisphosphoglycerate-dependent phosphoglycerate mutase: gpmA (IM701_00660).
Formate => CO2. Formate + NAD+ <=> H+ + CO2 + NADH (R00519, EC 1.17.1.9). Catalysed by formate dehydrogenase major subunit: fdhF (IM701_15800); formate dehydrogenase subunit delta: IM701_15805.
Methylamine => Formaldehyde. Methylamine + H2O + 2 Amicyanin <=> Formaldehyde + Ammonia + 2 Reduced amicyanin + 2 H+ (R00606, EC 1.4.9.1). Catalysed by quinohemoprotein amine dehydrogenase: peaA (IM701_12710); methylamine dehydrogenase light chain: IM701_09270, IM701_09420; methylamine dehydrogenase heavy chain: IM701_09285, IM701_09435.
S-(Hydroxymethyl)glutathione => S-Formylglutathione. S-(Hydroxymethyl)glutathione + NAD+ <=> S-Formylglutathione + NADH + H+ (R06983, EC 1.1.1.284). Catalysed by S-(hydroxymethyl)glutathione dehydrogenase / alcohol dehydrogenase: IM701_03645, IM701_12085, IM701_18050.
S-Formylglutathione => Formate. S-Formylglutathione + H2O <=> Formate + Glutathione (R00527, EC 3.1.2.12). Catalysed by S-formylglutathione hydrolase: fghA (IM701_13360).

Name of this pathway: Methane metabolism - Novosphingobium sp. ES2-1
KEGG pathway novo00680
Class: Metabolism > Energy metabolism

Methane is metabolized principally by methanotrophs and methanogens in the global carbon cycle. Methanotrophs consume methane as the only source of carbon, while methanogens produce methane as a metabolic byproduct. Methylotrophs, which are microorganisms that can obtain energy for growth by oxidizing one-carbon compounds, such as methanol and methane, are situated between methanotrophs and methanogens. Methanogens can obtain energy for growth by converting a limited number of substrates to methane under anaerobic conditions. Three types of methanogenic pathways are known: CO2 to methane, methanol to methane, and acetate to methane. Methanogens use 2-mercaptoethanesulfonate (CoM; coenzyme M) as the terminal methyl carrier in methanogenesis and have four enzymes for CoM biosynthesis. Coenzyme B-Coenzyme M heterodisulfide reductase (Hdr), requiring for the final reaction steps of methanogenic pathway, is divided into two types: cytoplasmic HdrABC in most methanogens and membrane-bound HdrED in Methanosarcina species. In methanotrophs and methyltrophs methane is oxidized to form formaldehyde, which is at the diverging point for further oxidation to CO2 for energy source and assimilation for biosynthesis. There are three pathways that convert formaldehyde to C2 or C3 compounds: serine pathway, ribulose monophosphate pathway, and xylulose monophosphate pathway. The first two pathways are found in prokaryotes and the third is found in yeast. As a special case of methylotrophs, various amines can be used as carbon sources in trimethylamine metabolism.

## Modules complete in this genome
Serine biosynthesis, glycerate-3P => serine (M00020)
